Reactions with no subsystem in Pseudomonas putida KT2440 (part 2 of 4)
Subsystem of Pseudomonas putida KT2440 SEED model (ModelSEED/ProjectNotebooks), a genome-scale metabolic model of Pseudomonas putida KT2440. It holds 644 reactions and 532 genes.

- 2 H+ [extracellular] + Fumarate [extracellular] ⇌ 2 H+ [cytosol] + Fumarate [cytosol]. Fumarate transport via proton symport (2 H), encoded by peg.1178.
- NADH + H+ + Menaquinone 8 → NAD + Menaquinol 8 in the cytosol. NADH dehydrogenase (menaquinone-8 & 0 protons) (EC 1.6.5.3), encoded by (peg.2841) or (peg.617).
- 0.5 O2 [cytosol] + 2 H+ [cytosol] + Menaquinol 8 [cytosol] → H2O [cytosol] + 2 H+ [extracellular] + Menaquinone 8 [cytosol]. cytochrome oxidase bd (menaquinol-8: 2 protons), encoded by (peg.1307 and peg.1308) or (peg.4140) or (peg.803 and peg.804 and peg.805 and peg.806).
- 2 H+ [cytosol] + Nitrate [cytosol] + Menaquinol 8 [cytosol] ⇌ H2O [cytosol] + 2 H+ [extracellular] + Nitrite [cytosol] + Menaquinone 8 [cytosol]. Nitrate reductase (Menaquinol-8), encoded by peg.1690 and peg.1692.
- 3 NADPH + 5 H+ + Nitrite → 2 H2O + 3 NADP + NH3 in the cytosol. ammonium-hydroxide:NAD(P)+ oxidoreductase (EC 1.7.1.4), encoded by peg.1692 and peg.1693.
- 3 NADH + 5 H+ + Nitrite → 2 H2O + 3 NAD + NH3 in the cytosol. ammonium-hydroxide:NADP+ oxidoreductase (EC 1.7.1.4), encoded by peg.1690 and peg.1692 and peg.1693.
- 2 H+ [cytosol] + Nitrate [cytosol] + Ubiquinol-8 [cytosol] ⇌ H2O [cytosol] + 2 H+ [extracellular] + Nitrite [cytosol] + Ubiquinone-8 [cytosol]. Nitrate reductase (Ubiquinol-8) (EC 1.7.99.4), encoded by peg.1690.
- H+ [extracellular] + Nitrite [extracellular] ⇌ H+ [cytosol] + Nitrite [cytosol]. nitrite transport in via proton symport, encoded by peg.2072.
- L-Malate + Menaquinone 8 → Oxaloacetate + Menaquinol 8 in the cytosol. Malate dehydrogenase (menaquinone 8 as acceptor) (EC 1.1.99.16), encoded by (peg.1241) or (peg.2899) or (peg.742).
- L-Malate + Ubiquinone-8 ⇌ Oxaloacetate + Ubiquinol-8 in the cytosol. Malate dehydrogenase (ubiquinone 8 as acceptor) (EC 1.1.99.16), encoded by (peg.1241) or (peg.2899) or (peg.742).
- L-Lactate + Menaquinone 8 → Pyruvate + Menaquinol 8 in the cytosol. L-Lactate dehydrogenase (menaquinone) (EC 1.1.2.3), encoded by peg.4674.
- L-Lactate + Ubiquinone-8 ⇌ Pyruvate + Ubiquinol-8 in the cytosol. L-Lactate dehydrogenase (ubiquinone) (EC 1.1.2.3), encoded by peg.4674.
- Pyruvate + Ciliatine ⇌ L-Alanine + Phosphonoacetaldehyde in the cytosol. (2-Aminoethyl)phosphonate:pyruvate aminotransferase (EC 2.6.1.37), encoded by peg.2188.
- H2O + H+ + met-L-ala-L ⇌ L-Alanine + L-Methionine in the cytosol. aminopeptidase, encoded by (peg.1577) or (peg.1997) or (peg.971).
- H2O + ala-L-Thr-L ⇌ L-Alanine + L-Threonine in the cytosol. aminopeptidase (EC 3.4.11.2), encoded by (peg.1577) or (peg.1997) or (peg.971).
- 0.4928 L-Glutamate + 0.7723 Glycine + 0.5051 L-Alanine + 0.6114 L-Lysine + 0.2801 L-Aspartate + 0.3653 L-Arginine + 0.4928 L-Glutamine + 0.4091 L-Serine + 0.2145 L-Methionine + 0.1028 L-Tryptophan + 0.3329 L-Phenylalanine + 0.2097 L-Tyrosine + 0.1073 L-Cysteine + 0.6555 L-Leucine + 0.1546 L-Histidine + 0.3041 L-Proline + 0.2801 L-Asparagine + 0.5807 L-Valine + 0.3526 L-Threonine + 0.5107 L-Isoleucine ⇌ Protein in the cytosol. Protein synthesis (B. subtilis), encoded by (peg.1088 and peg.1195 and peg.1203 and peg.1301 and peg.1305 and peg.1306 and peg.1450 and peg.1453 and peg.1483 and peg.1578 and peg.1595 and peg.1895 and peg.1958 and peg.2443 and peg.2445 and peg.2446 and peg.2447 and peg.2448 and peg.2879 and peg.386 and peg.3960 and peg.432 and peg.440 and peg.441 and peg.4415 and peg.442 and peg.445 and peg.446 and peg.449 and peg.450 and peg.451 and peg.452 and peg.453 and peg.454 and peg.455 and peg.456 and peg.457 and peg.458 and peg.459 and peg.460 and peg.461 and peg.462 and peg.463 and peg.464 and peg.4648 and peg.465 and peg.466 and peg.467 and peg.468 and peg.469 and peg.471 and peg.472 and peg.4729 and peg.473 and peg.474 and peg.476 and peg.4809 and peg.4811 and peg.4812 and peg.5018 and peg.5020 and peg.5212 and peg.5213 and peg.592 and peg.595 and peg.60 and peg.61 and peg.67 and peg.679 and peg.680 and peg.845 and peg.9 and peg.921 and peg.922 and peg.923 and peg.968) or (peg.1088 and peg.1195 and peg.1203 and peg.1301 and peg.1305 and peg.1306 and peg.1450 and peg.1453 and peg.1483 and peg.1595 and peg.1895 and peg.1958 and peg.2443 and peg.2445 and peg.2446 and peg.2447 and peg.2448 and peg.2879 and peg.386 and peg.3960 and peg.432 and peg.440 and peg.441 and peg.4415 and peg.442 and peg.445 and peg.446 and peg.449 and peg.450 and peg.451 and peg.452 and peg.453 and peg.454 and peg.455 and peg.456 and peg.457 and peg.458 and peg.459 and peg.460 and peg.461 and peg.462 and peg.463 and peg.464 and peg.4648 and peg.465 and peg.466 and peg.467 and peg.468 and peg.469 and peg.471 and peg.472 and peg.4729 and peg.473 and peg.474 and peg.476 and peg.4809 and peg.4811 and peg.4812 and peg.4818 and peg.5018 and peg.5020 and peg.5212 and peg.5213 and peg.592 and peg.595 and peg.60 and peg.61 and peg.67 and peg.679 and peg.680 and peg.845 and peg.9 and peg.921 and peg.922 and peg.923 and peg.968).
- H2O + Ala-His ⇌ L-Alanine + L-Histidine in the cytosol. aminopeptidase (EC 3.4.11.2), encoded by (peg.1577) or (peg.1997) or (peg.971).
- H2O + Ala-Gln ⇌ L-Alanine + L-Glutamine in the cytosol. aminopeptidase (EC 3.4.11.2), encoded by (peg.1577) or (peg.1997) or (peg.971).
- H2O + ala-L-glu-L ⇌ L-Glutamate + L-Alanine in the cytosol. aminopeptidase, encoded by (peg.1577) or (peg.1997) or (peg.971).
- L-Glutamate [extracellular] + Na+ [extracellular] ⇌ L-Glutamate [cytosol] + Na+ [cytosol]. GLUt4i, encoded by peg.987.
- H2O + gly-glu-L ⇌ L-Glutamate + Glycine in the cytosol. aminopeptidase, encoded by (peg.1577) or (peg.1997) or (peg.971).
- 2-Oxoglutarate + GABA ⇌ L-Glutamate + 4-Oxobutanoate in the cytosol. 4-Aminobutanoate:2-oxoglutarate aminotransferase (EC 2.6.1.19), encoded by (peg.212) or (peg.4364).
- H2O + GSH ⇌ L-Glutamate + Cys-Gly in the cytosol. glutathione hydralase (periplasmic) (EC 2.3.2.2), encoded by (peg.3502) or (peg.4598).
- L-Glutamate + L-3-Cyanoalanine ⇌ H2O + gamma-Glutamyl-beta-cyanoalanine in the cytosol. (5-Glutamyl)-peptide:amino-acid 5-glutamyltransferase (EC 2.3.2.2), encoded by (peg.3502) or (peg.4598).
- L-Glutamate [extracellular] + H+ [extracellular] ⇌ L-Glutamate [cytosol] + H+ [cytosol]. GLUt2, encoded by peg.137.
- L-Glutamate + H+ + L-3-Cyanoalanine → H2O + CO2 + gamma-Glutamyl-3-aminopropiononitrile in the cytosol. (5-Glutamyl)-peptide:amino-acid 5-glutamyltransferase (EC 2.3.2.2), encoded by (peg.3502) or (peg.4598).
- 2-Oxoglutarate + 4-Hydroxy-L-glutamate ⇌ L-Glutamate + 4-Hydroxy-2-oxoglutarate in the cytosol. 4-Hydroxy-L-glutamate:2-oxoglutarate aminotransferase (EC 2.6.1.23), encoded by (peg.2616) or (peg.2922) or (peg.3511) or (peg.3711) or (peg.3746) or (peg.4144) or (peg.482) or (peg.5206) or (peg.5273).
- ATP + L-Glutamate + 10-Formyltetrahydrofolate → ADP + Phosphate + H+ + 10-Formyl-THF-L-glutamate in the cytosol. 10-Formyltetrahydrofolate:L-glutamate ligase (ADP-forming) (EC 6.3.2.12), encoded by peg.1977.
- H2O + Cys-Gly ⇌ Glycine + L-Cysteine in the cytosol. membrane alanyl aminopeptidase (EC 3.4.11.2), encoded by (peg.1577) or (peg.1997) or (peg.971).
- H2O + Gly-Phe ⇌ Glycine + L-Phenylalanine in the cytosol. Gly-Phe aminopeptidase (EC 3.4.11.2), encoded by (peg.1577) or (peg.1997) or (peg.971).
- H2O + gly-asp-L ⇌ Glycine + L-Aspartate in the cytosol. aminopeptidase (EC 3.4.11.2), encoded by (peg.1577) or (peg.1997) or (peg.971).
- H2O + Gly-Cys ⇌ Glycine + L-Cysteine in the cytosol. Gly-Cys aminopeptidase (EC 3.4.11.2), encoded by (peg.1577) or (peg.1997) or (peg.971).
- H2O + gly-asn-L ⇌ Glycine + L-Asparagine in the cytosol. aminopeptidase (EC 3.4.11.2), encoded by (peg.1577) or (peg.1997) or (peg.971).
- H2O + Gly-Tyr ⇌ Glycine + L-Tyrosine in the cytosol. Gly-Try aminopeptidase (EC 3.4.11.2), encoded by (peg.1577) or (peg.1997) or (peg.971).
- H2O + NAD + Aminoacetaldehyde ⇌ NADH + Glycine + 2 H+ in the cytosol. aldehyde dehydrogenase (aminoacetaldehyde, NAD), encoded by (peg.2465) or (peg.2563) or (peg.2654) or (peg.3431) or (peg.3612) or (peg.5051) or (peg.5209) or (peg.538).
- Glycine [extracellular] + H+ [extracellular] ⇌ Glycine [cytosol] + H+ [cytosol]. glycine transport in/out via proton symport (EC 2.A.3.1.-), encoded by peg.4775.
- H2O + Gly-Leu ⇌ Glycine + L-Leucine in the cytosol. Gly-Leu aminopeptidase (EC 3.4.11.2), encoded by (peg.1577) or (peg.1997) or (peg.971).
- H2O + Gly-Met ⇌ Glycine + L-Methionine in the cytosol. aminopeptidase (EC 3.4.11.2), encoded by (peg.1577) or (peg.1997) or (peg.971).
- H2O + L-alanylglycine ⇌ Glycine + L-Alanine in the cytosol. aminopeptidase (EC 3.4.13.18), encoded by (peg.1577) or (peg.1997) or (peg.971).
- H2O + Gly-Gln ⇌ Glycine + L-Glutamine in the cytosol. aminopeptidase (EC 3.4.13.18), encoded by (peg.1577) or (peg.1997) or (peg.971).
- H2O + O2 + Glycine → NH3 + H2O2 + Glyoxalate in the cytosol. Aminoacetic acid:oxygen oxidoreductase (deaminating) (EC 1.4.3.3), encoded by peg.604.
- H2O + NAD + Glyoxalate ⇌ NADH + 2 H+ + Oxalate in the cytosol. aldehyde dehydrogenase (glyoxylate, NAD), encoded by (peg.2465) or (peg.2563) or (peg.2654) or (peg.3431) or (peg.3612) or (peg.5051) or (peg.5209) or (peg.538).
- Glycolate + Ubiquinone-8 ⇌ Glyoxalate + Ubiquinol-8 in the cytosol. Glycolate oxidase, encoded by peg.3706 and peg.3707 and peg.3708.
- 2 Glyoxalate + H+ → CO2 + Tartronate semialdehyde in the cytosol. Glyoxylate carboxy-lyase (dimerizing) (EC 4.1.1.47), encoded by peg.4243.
- NADP + Glycerate ⇌ NADPH + H+ + Tartronate semialdehyde in the cytosol. (R)-Glycerate:NADP+ oxidoreductase (EC 1.1.1.60), encoded by peg.4245.
- Hydroxypyruvate ⇌ Tartronate semialdehyde in the cytosol. Hydroxypyruvate ketol-isomerase (EC 5.3.1.22), encoded by peg.4244.
- H2O + 2 ATP + L-Glutamine + H2CO3 → 2 ADP + Phosphate + L-Glutamate + H+ + Carbamoylphosphate in the cytosol. Carbon-dioxide:L-glutamine amido-ligase (ADP-forming, (EC 6.3.5.5), encoded by peg.4661 and peg.4662.
- L-Aspartate + Carbamoylphosphate → Phosphate + 2 H+ + N-Carbamoyl-L-aspartate in the cytosol. Carbamoyl-phosphate:L-aspartate carbamoyltransferase (EC 2.1.3.2), encoded by peg.4930.
- H2O + S-Dihydroorotate ⇌ H+ + N-Carbamoyl-L-aspartate in the cytosol. (S)-Dihydroorotate amidohydrolase (EC 3.5.2.3), encoded by (peg.1077) or (peg.4931).
- ATP + L-Alanine + UDP-MurNAc → ADP + Phosphate + H+ + UDP-N-acetylmuramoyl-L-alanine in the cytosol. UDP-N-acetylmuramate:L-alanine ligase (ADP-forming) (EC 6.3.2.8), encoded by peg.1327.
- ATP + D-Glutamate + UDP-N-acetylmuramoyl-L-alanine → ADP + Phosphate + H+ + UDP-N-acetylmuramoyl-L-alanyl-D-glutamate in the cytosol. UDP-N-acetylmuramoyl-L-alanine:D-glutamate ligase(ADP-forming) (EC 6.3.2.9), encoded by peg.1324.
- H2O + Ala-Leu ⇌ L-Alanine + L-Leucine in the cytosol. aminopeptidase (EC 3.4.11.2), encoded by (peg.1577) or (peg.1997) or (peg.971).
- H2O + ala-L-asp-L ⇌ L-Alanine + L-Aspartate in the cytosol. aminopeptidase (EC 3.4.11.2), encoded by (peg.1577) or (peg.1997) or (peg.971).
- L-Aspartate [extracellular] + H+ [extracellular] ⇌ L-Aspartate [cytosol] + H+ [cytosol]. Aspartate-H+ symport, encoded by peg.137.
- H2O + O2 + L-Aspartate → NH3 + H2O2 + Oxaloacetate in the cytosol. L-Aspartic acid:oxygen oxidoreductase (deaminating) (EC 1.4.3.2), encoded by peg.1414.
- H+ [extracellular] + L-Leucine [extracellular] ⇌ H+ [cytosol] + L-Leucine [cytosol]. Branched chain amino acid:H+ symporter (Leucine), encoded by peg.4131.
- H2O + L-Methionine + trdox ⇌ L-Methionine S-oxide + trdrd in the cytosol. L-methionine:oxidized-thioredoxin S-oxidoreductase (EC 1.8.4.13), encoded by peg.333.
- CDP + trdrd → H2O + dCDP + trdox in the cytosol. 2'-Deoxycytidine diphosphate:oxidized-thioredoxin 2'-oxidoreductase (EC 1.17.4.1), encoded by peg.1167 and peg.1169.
- GDP + trdrd → H2O + dGDP + trdox in the cytosol. Ribonucleotide reductase: GDP (EC 1.17.4.1), encoded by peg.1167 and peg.1169.
- ATP + dGDP ⇌ ADP + dGTP in the cytosol. ATP:nucleoside-diphosphate phosphatransferase (EC 2.7.4.6), encoded by peg.840.
- 0.884 dATP + 0.6692 dGTP + 0.6684 dCTP + 0.8807 TTP ⇌ 3.1023 PPi + DNA in the cytosol. DNA synthesis, encoded by (peg.1593 and peg.1655 and peg.1753 and peg.1947 and peg.2118 and peg.385 and peg.4215 and peg.4437 and peg.4438 and peg.4731 and peg.481 and peg.4845 and peg.4848 and peg.4901 and peg.5019 and peg.5283) or (peg.1655 and peg.1753 and peg.1947 and peg.2118 and peg.3093 and peg.385 and peg.4215 and peg.4437 and peg.4438 and peg.4731 and peg.481 and peg.4845 and peg.4848 and peg.4901 and peg.5019 and peg.5283) or (peg.1655 and peg.1753 and peg.1947 and peg.2118 and peg.385 and peg.4215 and peg.4437 and peg.4438 and peg.4704 and peg.4731 and peg.481 and peg.4845 and peg.4848 and peg.4901 and peg.5019 and peg.5283).
- ADP + trdrd → H2O + dADP + trdox in the cytosol. Ribonucleotide reductase: ADP (EC 1.17.4.1), encoded by peg.1167 and peg.1169.
- dATP + GMP ⇌ GDP + dADP in the cytosol. guanylate kinase (GMP:dATP) (EC 2.7.4.8), encoded by (peg.4410) or (peg.5227).
- ATP + dADP ⇌ ADP + dATP in the cytosol. ATP:nucleoside-diphosphate phosphatransferase (EC 2.7.4.6), encoded by peg.840.
- UDP + trdrd → H2O + dUDP + trdox in the cytosol. 2'-Deoxyuridine 5'-diphosphate:oxidized-thioredoxin (EC 1.17.4.1), encoded by peg.1167 and peg.1169.
- ATP + dUMP ⇌ ADP + dUDP in the cytosol. ATP:dTMP phosphotransferase (EC 2.7.4.4), encoded by peg.1580.
- H2O2 + trdrd → 2 H2O + trdox in the cytosol. hydrogen peroxide reductase (thioredoxin) (EC 1.11.1.-), encoded by (peg.1745) or (peg.5000) or (peg.5146).
- ATP + L-Tyrosine + L-Cysteine + 1-deoxy-D-xylulose5-phosphate → H2O + CO2 + PPi + AMP + L-Alanine + 4-Methyl-5--2-phosphoethyl-thiazole + 4-Hydroxy-benzylalcohol in the cytosol. thiazole phosphate synthesis, encoded by (peg.1516 and peg.4976 and peg.5035 and peg.5036) or (peg.2413 and peg.4976 and peg.5035 and peg.5036) or (peg.4295 and peg.4976 and peg.5035 and peg.5036) or (peg.4976 and peg.5035 and peg.5036 and peg.833).
- H+ [extracellular] + L-Tyrosine [extracellular] ⇌ H+ [cytosol] + L-Tyrosine [cytosol]. TYRt6 (EC 2.A.3.1.-), encoded by (peg.4436) or (peg.918).
- L-Phenylalanine [extracellular] + H+ [extracellular] ⇌ L-Phenylalanine [cytosol] + H+ [cytosol]. PHEt6 (EC 2.A.3.1.-), encoded by (peg.4436) or (peg.918).
- H2O + Phosphonoacetaldehyde → Phosphate + Acetaldehyde in the cytosol. 2-Phosphonoacetaldehyde phosphonohydrolase (EC 3.11.1.1), encoded by peg.2187.
- NAD + CoA + ACTN ⇌ NADH + Acetyl-CoA + H+ + Acetaldehyde in the cytosol. Acetoin dehydrogenase (EC 2.3.1.190), encoded by peg.546 and peg.547 and peg.548.
- Phosphoenolpyruvate [cytosol] + D-Fructose [extracellular] ⇌ Pyruvate [cytosol] + D-fructose-1-phosphate [cytosol]. D-fructose transport via PEP:Pyr PTS (EC 2.7.1.69), encoded by peg.784 and peg.786.
- H2O + FAD + D-Alanine ⇌ NH3 + Pyruvate + FADH2 in the cytosol. D-Amino acid dehydrogenase (EC 1.4.99.1), encoded by (peg.3562) or (peg.4257) or (peg.4377) or (peg.5201).
- Glycolate + Menaquinone 8 → Glyoxalate + Menaquinol 8 in the cytosol. Glycolate oxidase, encoded by peg.3706 and peg.3707 and peg.3708.
- Glycerol-3-phosphate + Menaquinone 8 → Glycerone-phosphate + Menaquinol 8 in the cytosol. glycerol-3-phosphate dehydrogenase (menaquinone-8) (EC 1.1.99.5), encoded by peg.1064.
- S-Dihydroorotate + Menaquinone 8 → Orotate + Menaquinol 8 in the cytosol. dihydroorotic acid (menaquinone-8) (EC 1.3.3.1), encoded by peg.2075.
- PRPP + Orotate → PPi + Orotidylic acid in the cytosol. Orotidine-5'-phosphate:pyrophosphate phosphoribosyltransferase (EC 2.4.2.10), encoded by peg.5222.
- H+ + Orotidylic acid → CO2 + UMP in the cytosol. Orotidine-5'-phosphate carboxy-lyase (EC 4.1.1.23), encoded by peg.1800.
- Undecaprenylphosphate + UDP-N-acetylmuramoyl-L-alanyl-D-glutamyl-6-carboxy-L-lysyl-D-alanyl- D-alanine ⇌ UMP + Undecaprenyl-diphospho-N-acetylmuramoyl-L-alanyl-D-glutamyl-meso-2-6-diaminopimeloyl-D-alanyl-D-alanine in the cytosol. UDPMurAc(oyl-L-Ala-D-gamma-Glu-L-Lys-D-Ala-D-Ala):undecaprenyl- (EC 2.7.8.13), encoded by peg.1323.
- ATP + UMP ⇌ ADP + UDP in the cytosol. ATP:nucleoside-phosphate phosphotransferase (EC 2.7.4.4), encoded by peg.1580.
- Undecaprenylphosphate + UDPMurAc(oyl-L-Ala-D-gamma-Glu-L-Lys-D-Ala-D-Ala) ⇌ UMP + MurAc(oyl-L-Ala-D-gamma-Glu-L-Lys-D-Ala-D-Ala)-diphospho- undecaprenol in the cytosol. UDPMurAc(oyl-L-Ala-D-gamma-Glu-L-Lys-D-Ala-D-Ala):undecaprenyl- (EC 2.7.8.13), encoded by peg.1323.
- UDP-N-acetylglucosamine + Undecaprenylphosphate ⇌ UMP + Undecaprenyl diphospho N-acetyl-glucosamine in the cytosol. UDP-N-acetylglucosamine:undecaprenylphosphate N-acetylglucosamine -1-phosphate transferase (EC 2.7.8.33), encoded by peg.1789.
- UDP-N-acetylglucosamine + MurAc(oyl-L-Ala-D-gamma-Glu-L-Lys-D-Ala-D-Ala)-diphospho- undecaprenol ⇌ UDP + Undecaprenyl-diphospho-N-acetylmuramoyl-(N-acetylglucosamine)-L-alanyl-gamma-D-glutamyl-L-lysyl-D-alanyl-D-alanine in the cytosol. UDP-N-acetylglucosamine-N-acetylmuramyl-(pentapeptide)pyrophosphoryl-undecaprenol N-acetylglucosamine transferase (EC 2.4.1.227), encoded by peg.1326.
- ATP + NH3 + Undecaprenyl-diphospho-N-acetylmuramoyl-(N-acetylglucosamine)-L-alanyl-gamma-D-glutamyl-L-lysyl-D-alanyl-D-alanine → ADP + Phosphate + H+ + Undecaprenyl-diphospho-N-acetylmuramoyl-(N-acetylglucosamine)-L-alanyl-D-isoglutaminyl-L-lysyl-D-alanyl-D-alanine in the cytosol. Undecaprenyl-diphospho-N-acetylmuramoyl-(N-acetylglucosamine)- (EC 6.3.1.2), encoded by peg.4977.
- UDP-N-acetylglucosamine + Undecaprenyl-diphospho-N-acetylmuramoyl-L-alanyl-D-glutamyl-meso-2-6-diaminopimeloyl-D-alanyl-D-alanine ⇌ UDP + Undecaprenyl-diphospho-N-acetylmuramoyl--N-acetylglucosamine-L-ala-D-glu-meso-2-6-diaminopimeloyl-D-ala-D-ala in the cytosol. UDP-N-acetylglucosamine-N-acetylmuramyl-(pentapeptide)pyrophosphoryl-undecaprenol N-acetylglucosamine transferase (EC 2.4.1.227), encoded by peg.1326.
- ATP + NH3 + Undecaprenyl-diphospho-N-acetylmuramoyl--N-acetylglucosamine-L-ala-D-glu-meso-2-6-diaminopimeloyl-D-ala-D-ala → ADP + Phosphate + H+ + Undecaprenyl-diphospho-N-acetylmuramoyl-(N-acetylglucosamine)-L-alanyl-D-glutaminyl-meso-2,6-diaminopimeloyl-D-alanyl-D-alanine in the cytosol. Undecaprenyl-diphospho-N-acetylmuramoyl-(N-acetylglucosamine)- (EC 6.3.1.2), encoded by peg.4977.
- NADH + H+ + 2-Demethylmenaquinone 8 → NAD + 2-Demethylmenaquinol 8 in the cytosol. NADH dehydrogenase (demethylmenaquinone-8 & 0 protons) (EC 1.6.5.3), encoded by (peg.2841) or (peg.617).
- Glycolate + 2-Demethylmenaquinone 8 → Glyoxalate + 2-Demethylmenaquinol 8 in the cytosol. Glycolate oxidase, encoded by peg.3706 and peg.3707 and peg.3708.
- S-Adenosyl-L-methionine + 2-Demethylmenaquinone 8 → S-Adenosyl-homocysteine + H+ + Menaquinone 8 in the cytosol. S-adenosylmethione:2-demethylmenaquinone methyltransferase, encoded by peg.4943.
- S-Adenosyl-homocysteine + H+ + 5-Methyltetrahydropteroyltri-L-glutamate ⇌ S-Adenosyl-L-methionine + Tetrahydropteroyltri-L-glutamate in the cytosol. Methyltransferase (EC 2.1.1.-), encoded by peg.4576.
- S-Adenosyl-L-methionine + S + Dethiobiotin → L-Methionine + H+ + BIOT + 5'-Deoxyadenosine in the cytosol. Biotin synthase (EC 2.8.1.6), encoded by peg.359.
- S-Adenosyl-L-methionine + 2-Octaprenyl-3-methyl-5-hydroxy-6-methoxy-1,4-benzoquinone ⇌ S-Adenosyl-homocysteine + Ubiquinone-8 in the cytosol. 3-demethylubiquinone-9 3-o-methyltransferase (EC 2.1.1.64), encoded by peg.1751.
- Glycerol-3-phosphate + CDP-1,2-dioctadec-11-enoylglycerol ⇌ CMP + Phosphatidylglycerophosphate dioctadec-11-enoyl in the cytosol. Phosphatidylglycerol synthase (n-C18:1) (EC 2.7.8.5), encoded by peg.4047.
- H2O + Phosphatidylglycerophosphate dioctadec-11-enoyl → Phosphate + H+ + Phosphatidylglycerol dioctadec-11-enoyl in the cytosol. phosphatidylglycerol phosphate phosphatase (n-C18:1) (EC 3.1.3.27), encoded by peg.513.
- H2O + 2-dodecanoyl-sn-glycerol 3-phosphate ⇌ H+ + Glycerol-3-phosphate + ddca in the cytosol. Lysophospholipase L2 (2-acylglycerophosphotidate, n-C12:0) (EC 3.1.1.5), encoded by (peg.4490) or (peg.5092).
- Glycerol-3-phosphate + Hexadecenoyl-ACP → ACP + 1-hexadec-9-enoyl-sn-glycerol 3-phosphate in the cytosol. glycerol-3-phosphate acyltransferase (C16:1) (EC 2.3.1.15), encoded by (peg.1507) or (peg.1896 and peg.388).
- Hexadecenoyl-ACP + 1-hexadec-9-enoyl-sn-glycerol 3-phosphate → ACP + 1,2-dihexadec-9-enoyl-sn-glycerol 3-phosphate in the cytosol. 1-hexadec-7-enoyl-sn-glycerol 3-phosphate O-acyltransferase (n-C16:1) (EC 2.3.1.51), encoded by (peg.1829) or (peg.58) or (peg.914).
- ATP + 1,2-Diacyl-sn-glycerol dihexadec-9-enoyl ⇌ ADP + 1,2-dihexadec-9-enoyl-sn-glycerol 3-phosphate in the cytosol. diacylglycerol kinase (n-C16:1) (EC 2.7.1.107), encoded by (peg.1623) or (peg.2947).
- CTP + 1,2-dihexadec-9-enoyl-sn-glycerol 3-phosphate ⇌ PPi + CDP-1,2-dihexadec-9-enoylglycerol in the cytosol. CDP-diacylglycerol synthetase (n-C16:1) (EC 2.7.7.41), encoded by peg.1583.
- L-Serine + CDP-1,2-dihexadec-9-enoylglycerol → CMP + H+ + phosphatidylserine dihexadec-9-enoyl in the cytosol. Phosphatidylserine syntase (n-C16:1) (EC 2.7.8.8), encoded by peg.4616.
- 2 H+ + phosphatidylserine dihexadec-9-enoyl ⇌ CO2 + phosphatidylethanolamine dihexadec-9enoyl in the cytosol. Phosphatidylserine decarboxylase (n-C16:1) (EC 4.1.1.65), encoded by peg.4841.
- H2O + 2-hexadec-9-enoyl-sn-glycerol 3-phosphate ⇌ H+ + Glycerol-3-phosphate + hexadecenoate in the cytosol. Lysophospholipase L2 (2-acylglycerophosphotidate, n-C16:1) (EC 3.1.1.5), encoded by (peg.4490) or (peg.5092).
- H2O + 1-octadec-11-enoyl-sn-glycerol 3-phosphate ⇌ H+ + Glycerol-3-phosphate + octadecenoate in the cytosol. Lysophospholipase L1 (2-acylglycerophosphotidate, n-C18:1) (periplasm) (EC 3.1.1.5), encoded by (peg.4490) or (peg.5092).
- Glycerol-3-phosphate + Octadecenoyl-ACP → ACP + 1-octadec-11-enoyl-sn-glycerol 3-phosphate in the cytosol. glycerol-3-phosphate acyltransferase (C18:1) (EC 2.3.1.15), encoded by (peg.1507) or (peg.1896 and peg.388).
- Octadecenoyl-ACP + 1-octadec-11-enoyl-sn-glycerol 3-phosphate → ACP + 1,2-dioctadec-11-enoyl-sn-glycerol 3-phosphate in the cytosol. 1-octadec-7-enoyl-sn-glycerol 3-phosphate O-acyltransferase (n-C18:1) (EC 2.3.1.51), encoded by (peg.1829) or (peg.58) or (peg.914).
- CTP + 1,2-dioctadec-11-enoyl-sn-glycerol 3-phosphate ⇌ PPi + CDP-1,2-dioctadec-11-enoylglycerol in the cytosol. CDP-diacylglycerol synthetase (n-C18:1) (EC 2.7.7.41), encoded by peg.1583.
- L-Serine + CDP-1,2-dioctadec-11-enoylglycerol → CMP + H+ + phosphatidylserine dioctadec-11-enoyl in the cytosol. Phosphatidylserine syntase (n-C18:1) (EC 2.7.8.8), encoded by peg.4616.
- 2 H+ + phosphatidylserine dioctadec-11-enoyl ⇌ CO2 + phosphatidylethanolamine dioctadec-11-enoyl in the cytosol. Phosphatidylserine decarboxylase (n-C18:1) (EC 4.1.1.65), encoded by peg.4841.
- ATP + 1,2-Diacyl-sn-glycerol dioctadec-11-enoyl ⇌ ADP + 1,2-dioctadec-11-enoyl-sn-glycerol 3-phosphate in the cytosol. diacylglycerol kinase (n-C18:1) (EC 2.7.1.107), encoded by (peg.1623) or (peg.2947).
- H2O + 1-Acyl-sn-glycero-3-phosphoglycerol octadec-11-enoyl ⇌ H+ + Glycerophosphoglycerol + octadecenoate in the cytosol. Lysophospholipase L1 (2-acylglycerophosphoglycerol, n-C18:1) (periplasm) (EC 3.1.1.5), encoded by (peg.4490) or (peg.5092).
- H2O + 1-Acyl-sn-glycero-3-phosphoglycerol hexadec-9-enoyl ⇌ H+ + Glycerophosphoglycerol + hexadecenoate in the cytosol. Lysophospholipase L1 (2-acylglycerophosphoglycerol, n-C16:1) (periplasm) (EC 3.1.1.5), encoded by (peg.4490) or (peg.5092).
- H2O + 2-Acyl-sn-glycero-3-phosphoglycerol dodecanoyl ⇌ H+ + ddca + Glycerophosphoglycerol in the cytosol. Lysophospholipase L2 (2-acylglycerophosphoglycerol, n-C12:0) (EC 3.1.1.5), encoded by (peg.4490) or (peg.5092).
- H2O + 2-Acyl-sn-glycero-3-phosphoethanolamine dodecanoyl ⇌ H+ + Glycerophosphoethanolamine + ddca in the cytosol. Lysophospholipase L2 (2-acylglycerophosphoethanolamine, n-C12:0) (EC 3.1.1.5), encoded by (peg.4490) or (peg.5092).
- H2O + 2-Acyl-sn-glycero-3-phosphoethanolamine (n-C16:0) ⇌ H+ + Palmitate + Glycerophosphoethanolamine in the cytosol. Lysophospholipase L2 (2-acylglycerophosphoethanolamine, n-C16:0) (EC 3.1.1.5), encoded by (peg.4490) or (peg.5092).
- H+ [extracellular] + Palmitate [extracellular] ⇌ H+ [cytosol] + Palmitate [cytosol]. Hexadecanoate transport via proton symport, encoded by peg.1676.
- H2O + 2-Acyl-sn-glycero-3-phosphoglycerol hexadecanoyl ⇌ H+ + Palmitate + Glycerophosphoglycerol in the cytosol. Lysophospholipase L2 (2-acylglycerophosphoglycerol, n-C16:0) (EC 3.1.1.5), encoded by (peg.4490) or (peg.5092).
- H2O + 2-Acyl-sn-glycero-3-phosphoglycerol hexadec-9-enoyl ⇌ H+ + Glycerophosphoglycerol + hexadecenoate in the cytosol. Lysophospholipase L2 (2-acylglycerophosphoglycerol, n-C16:1) (EC 3.1.1.5), encoded by (peg.4490) or (peg.5092).
- H2O + 2-Acyl-sn-glycero-3-phosphoglycerol tetradec-7-enoyl ⇌ H+ + Glycerophosphoglycerol + tetradecenoate in the cytosol. Lysophospholipase L2 (2-acylglycerophosphoglycerol, n-C14:1) (EC 3.1.1.5), encoded by (peg.4490) or (peg.5092).
- H2O + 1-Acyl-sn-glycero-3-phosphoglycerol tetradec-7-enoyl ⇌ H+ + Glycerophosphoglycerol + tetradecenoate in the cytosol. Lysophospholipase L1 (2-acylglycerophosphoglycerol, n-C14:1) (periplasm) (EC 3.1.1.5), encoded by (peg.4490) or (peg.5092).
- H2O + 1-Acyl-sn-glycero-3-phosphoglycerol tetradecanoyl ⇌ H+ + Glycerophosphoglycerol + Myristic acid in the cytosol. Lysophospholipase L1 (2-acylglycerophosphoglycerol, n-C14:0) (periplasm) (EC 3.1.1.5), encoded by (peg.4490) or (peg.5092).
- H2O + 1-Acyl-sn-glycero-3-phosphoglycerol octadecanoyl ⇌ H+ + Glycerophosphoglycerol + ocdca_C18H35O2 in the cytosol. Lysophospholipase L1 (2-acylglycerophosphoglycerol, n-C18:0) (periplasm) (EC 3.1.1.5), encoded by (peg.4490) or (peg.5092).
- H2O + 1-Acyl-sn-glycero-3-phosphoglycerol octadecanoyl ⇌ H+ + ocdca + Glycerophosphoglycerol in the cytosol. Lysophospholipase L1 (2-acylglycerophosphoglycerol, n-C18:0) (periplasm) (EC 3.1.1.5), encoded by (peg.4490) or (peg.5092).
- H+ [extracellular] + ocdca [extracellular] ⇌ H+ [cytosol] + ocdca [cytosol]. Octadecanoate transport via proton symport, encoded by peg.1676.
- ATP + CoA + H+ + ocdca → PPi + AMP + strcoa in the cytosol. fatty-acid--CoA ligase (octadecanoate) (EC 6.2.1.3), encoded by (peg.2018) or (peg.2683) or (peg.2740) or (peg.3426) or (peg.4019) or (peg.4488 and peg.4489).
- H2O + 2-Acyl-sn-glycero-3-phosphoethanolamine (n-C18:0) ⇌ H+ + Glycerophosphoethanolamine + ocdca in the cytosol. Lysophospholipase L2 (2-acylglycerophosphoethanolamine, n-C18:0) (EC 3.1.1.5), encoded by (peg.4490) or (peg.5092).
- H2O + 1-Acyl-sn-glycero-3-phosphoethanolamine tetradecanoyl ⇌ H+ + Glycerophosphoethanolamine + Myristic acid in the cytosol. Lysophospholipase L1 (2-acylglycerophosphoethanolamine, n-C14:0) (periplasm) (EC 3.1.1.5), encoded by (peg.4490) or (peg.5092).
- H2O + 2-Acyl-sn-glycero-3-phosphoethanolamine tetradecanoyl ⇌ H+ + Glycerophosphoethanolamine + Myristic acid in the cytosol. Lysophospholipase L2 (2-acylglycerophosphoethanolamine, n-C14:0) (EC 3.1.1.5), encoded by (peg.4490) or (peg.5092).
- ATP + CoA + H+ + Myristic acid → PPi + AMP + Myristoyl-CoA in the cytosol. fatty-acid--CoA ligase (tetradecanoate) (EC 6.2.1.3), encoded by (peg.2018) or (peg.2683) or (peg.2740) or (peg.3426) or (peg.4019) or (peg.4488 and peg.4489).
- H2O + 2-Acyl-sn-glycero-3-phosphoglycerol tetradecanoyl ⇌ H+ + Glycerophosphoglycerol + Myristic acid in the cytosol. Lysophospholipase L2 (2-acylglycerophosphoglycerol, n-C14:0) (EC 3.1.1.5), encoded by (peg.4490) or (peg.5092).
- H2O + 2-Acyl-sn-glycero-3-phosphoglycerol octadecanoyl ⇌ H+ + ocdca + Glycerophosphoglycerol in the cytosol. Lysophospholipase L2 (2-acylglycerophosphoglycerol, n-C18:0) (EC 3.1.1.5), encoded by (peg.4490) or (peg.5092).
- H+ [extracellular] + Myristic acid [extracellular] ⇌ H+ [cytosol] + Myristic acid [cytosol]. Tetradecanoate transport via proton symport, encoded by peg.1676.
- ATP + CoA + H+ + hexadecenoate → PPi + AMP + Hexadecenoyl-CoA in the cytosol. fatty-acid--CoA ligase (hexadecenoate), peroxisomal (EC 6.2.1.3), encoded by (peg.2018) or (peg.2683) or (peg.2740) or (peg.3426) or (peg.4019) or (peg.4488 and peg.4489).
- ATP + CoA + H+ + octadecenoate → PPi + AMP + Octadecenoyl-CoA in the cytosol. fatty-acid--CoA ligase (octadecenoate) (EC 6.2.1.3), encoded by (peg.2018) or (peg.2683) or (peg.2740) or (peg.3426) or (peg.4019) or (peg.4488 and peg.4489).
- NADPH + H+ + 4-methyl-3-oxo-hexanoyl-ACP ⇌ NADP + 4-methyl-3-hydroxy-hexanoyl-ACP in the cytosol. 4-methyl-3-oxo-hexanoyl-ACP:NADP+ oxidoreductase (EC 1.1.1.0), encoded by (peg.1898) or (peg.2515) or (peg.2757) or (peg.574).
- 4-methyl-3-hydroxy-hexanoyl-ACP ⇌ H2O + 4-methyl-trans-hex-2-enoyl-ACP in the cytosol. 4-methyl-3-hydroxy-hexanoyl-ACP hydro-lyase (EC 4.2.1.0), encoded by peg.1589.
- NADH + H+ + 4-methyl-trans-hex-2-enoyl-ACP → NAD + 4-methyl-hexanoyl-ACP in the cytosol. 4-methyl-trans-hex-2-enoyl-ACP:NAD+ oxidoreductase (A-specific) (EC 1.3.1.0), encoded by GAP FILLING.
- H+ + Malonyl-acyl-carrierprotein- + 4-methyl-hexanoyl-ACP → CO2 + ACP + 6-methyl-3-oxo-octanoyl-ACP in the cytosol. 4-methyl-hexanoyl-ACP:malonyl-[acyl-carrier-protein] C-acyltransferase (decarboxylating) (EC 2.3.1.0), encoded by peg.1900 and peg.4323.
- NADPH + H+ + 6-methyl-3-oxo-octanoyl-ACP ⇌ NADP + 6-methyl-3-hydroxy-octanoyl-ACP in the cytosol. 6-methyl-3-oxo-octanoyl-ACP:NADP+ oxidoreductase (EC 1.1.1.0), encoded by (peg.1898) or (peg.2515) or (peg.2757) or (peg.574).
- 6-methyl-3-hydroxy-octanoyl-ACP ⇌ H2O + 6-methyl-trans-oct-2-enoyl-ACP in the cytosol. 6-methyl-3-hydroxy-octanoyl-ACP hydro-lyase (EC 4.2.1.0), encoded by peg.1589.
- NADH + H+ + 6-methyl-trans-oct-2-enoyl-ACP → NAD + 6-methyl-octanoyl-ACP in the cytosol. 6-methyl-trans-oct-2-enoyl-ACP:NAD+ oxidoreductase (A-specific) (EC 1.3.1.0), encoded by GAP FILLING.
- H+ + Malonyl-acyl-carrierprotein- + 6-methyl-octanoyl-ACP → CO2 + ACP + 8-methyl-3-oxo-decanoyl-ACP in the cytosol. 6-methyl-octanoyl-ACP:malonyl-[acyl-carrier-protein] C-acyltransferase (decarboxylating) (EC 2.3.1.0), encoded by peg.1900 and peg.4323.
- NADPH + H+ + 8-methyl-3-oxo-decanoyl-ACP ⇌ NADP + 8-methyl-3-hydroxy-decanoyl-ACP in the cytosol. 8-methyl-3-oxo-decanoyl-ACP:NADP+ oxidoreductase (EC 1.1.1.0), encoded by (peg.1898) or (peg.2515) or (peg.2757) or (peg.574).
- 8-methyl-3-hydroxy-decanoyl-ACP ⇌ H2O + 8-methyl-trans-dec-2-enoyl-ACP in the cytosol. 8-methyl-3-hydroxy-decanoyl-ACP hydro-lyase (EC 4.2.1.0), encoded by peg.1589.
- NADH + H+ + 8-methyl-trans-dec-2-enoyl-ACP → NAD + 8-methyl-decanoyl-ACP in the cytosol. 8-methyl-trans-dec-2-enoyl-ACP:NAD+ oxidoreductase (A-specific) (EC 1.3.1.0), encoded by GAP FILLING.
- H+ + Malonyl-acyl-carrierprotein- + 8-methyl-decanoyl-ACP → CO2 + ACP + 10-methyl-3-oxo-dodecanoyl-ACP in the cytosol. 8-methyl-decanoyl-ACP:malonyl-[acyl-carrier-protein] C-acyltransferase (decarboxylating) (EC 2.3.1.0), encoded by peg.1900 and peg.4323.
- NADPH + H+ + 10-methyl-3-oxo-dodecanoyl-ACP ⇌ NADP + 10-methyl-3-hydroxy-dodecanoyl-ACP in the cytosol. 10-methyl-3-oxo-dodecanoyl-ACP:NADP+ oxidoreductase (EC 1.1.1.0), encoded by (peg.1898) or (peg.2515) or (peg.2757) or (peg.574).
- 10-methyl-3-hydroxy-dodecanoyl-ACP ⇌ H2O + 10-methyl-trans-dodec-2-enoyl-ACP in the cytosol. 10-methyl-3-hydroxy-dodecanoyl-ACP hydro-lyase (EC 4.2.1.0), encoded by peg.1589.
- NADPH + H+ + 10-methyl-trans-dodec-2-enoyl-ACP → NADP + 10-methyl-dodecanoyl-ACP in the cytosol. 10-methyl-trans-dodec-2-enoyl-ACP:NADP+ oxidoreductase (A-specific) (EC 1.3.1.0), encoded by GAP FILLING.
- H+ + Malonyl-acyl-carrierprotein- + 10-methyl-dodecanoyl-ACP → CO2 + ACP + 12-methyl-3-oxo-tetra-decanoyl-ACP in the cytosol. 10-methyl-dodecanoyl-ACP:malonyl-[acyl-carrier-protein] C-acyltransferase (decarboxylating) (EC 2.3.1.0), encoded by peg.1900 and peg.4323.
- NADPH + H+ + 12-methyl-3-oxo-tetra-decanoyl-ACP ⇌ NADP + 12-methyl-3-hydroxy-tetra-decanoyl-ACP in the cytosol. 12-methyl-3-oxo-tetra-decanoyl-ACP:NADP+ oxidoreductase (EC 1.1.1.0), encoded by (peg.1898) or (peg.2515) or (peg.2757) or (peg.574).
- 12-methyl-3-hydroxy-tetra-decanoyl-ACP ⇌ H2O + 12-methyl-trans-tetra-dec-2-enoyl-ACP in the cytosol. 12-methyl-3-hydroxy-tetra-decanoyl-ACP hydro-lyase (EC 4.2.1.0), encoded by peg.1589.
- NADH + H+ + 12-methyl-trans-tetra-dec-2-enoyl-ACP → NAD + 12-methyl-tetra-decanoyl-ACP in the cytosol. 12-methyl-trans-tetra-dec-2-enoyl-ACP:NAD+ oxidoreductase (A-specific) (EC 1.3.1.0), encoded by GAP FILLING.
- H+ + Malonyl-acyl-carrierprotein- + 12-methyl-tetra-decanoyl-ACP → CO2 + ACP + 14-methyl-3-oxo-hexa-decanoyl-ACP in the cytosol. 12-methyl-tetra-decanoyl-ACP:malonyl-[acyl-carrier-protein] C-acyltransferase (decarboxylating) (EC 2.3.1.0), encoded by peg.1900 and peg.4323.
- NADPH + H+ + 14-methyl-3-oxo-hexa-decanoyl-ACP ⇌ NADP + 14-methyl-3-hydroxy-hexa-decanoyl-ACP in the cytosol. 14-methyl-3-oxo-hexa-decanoyl-ACP:NADP+ oxidoreductase (EC 1.1.1.0), encoded by (peg.1898) or (peg.2515) or (peg.2757) or (peg.574).
- 14-methyl-3-hydroxy-hexa-decanoyl-ACP ⇌ H2O + 14-methyl-trans-hexa-dec-2-enoyl-ACP in the cytosol. 14-methyl-3-hydroxy-hexa-decanoyl-ACP hydro-lyase (EC 4.2.1.0), encoded by peg.1589.
- NADPH + H+ + 14-methyl-trans-hexa-dec-2-enoyl-ACP → NADP + 14-methyl-hexa-decanoyl-ACP in the cytosol. 14-methyl-trans-hexa-dec-2-enoyl-ACP:NADP+ oxidoreductase (A-specific) (EC 1.3.1.0), encoded by GAP FILLING.
- Palmitoyl-CoA + 1-hexadecanoyl-sn-glycerol 3-phosphate → CoA + 1,2-dihexadecanoyl-sn-glycerol 3-phosphate in the cytosol. palmitoyl-1-acylglycerol-3-phosphate O-acyltransferase (EC 2.3.1.51), encoded by (peg.1829) or (peg.58) or (peg.914).
- ATP + 1,2-Diacyl-sn-glycerol dihexadecanoyl ⇌ ADP + 1,2-dihexadecanoyl-sn-glycerol 3-phosphate in the cytosol. diacylglycerol kinase (n-C16:0) (EC 2.7.1.107), encoded by (peg.1623) or (peg.2947).